De Novo Triacylglycerol Biosynthesis TG(14:1(9Z)/15:0/16:1(9Z)) (SMP0064367, PW065377)

Organism: Mus musculus
Category: Metabolic

Description
A triglyceride (TG, triacylglycerol, TAG, or triacylglyceride) is an ester derived from glycerol and three fatty acids. Triglycerides are the main constituents of body fat in humans and other animals, as well as vegetable fat. They are also present in the blood to enable the bidirectional transference of adipose fat and blood glucose from the liver, and are a major component of human skin oils (Wikipedia). De novo biosynthesis of triglycerides is also known as the phosphatidic acid pathway, and it is mainly associated with the liver and adipose tissue. All membrane-localized enzymes are coloured dark green in the image. First, dihydroxyacetone phosphate (or glycerone phosphate) from glycolysis is used by the cytosolic enzyme glycerol-3-phosphate dehydrogenase [NAD(+)] to synthesize sn-glycerol 3-phosphate. Second, the mitochondrial outer membrane enzyme glycerol-3-phosphate acyltransferase esterifies an acyl-group to the sn-1 position of sn-glycerol 3-phosphate to form 1-acyl-sn-glycerol 3-phosphate (lysophosphatidic acid or LPA). The next three steps are localized to the endoplasmic reticulum membrane. The enzyme 1-acyl-sn-glycerol-3-phosphate acyltransferase converts LPA into phosphatidic acid (1,2-diacyl-sn-glycerol 3-phosphate) by esterifying an acyl-group to the sn-2 position of the glycerol backbone. Next, magnesium-dependent phosphatidate phosphatase catalyzes the conversion of phosphatidic acid into diacylglycerol. Last, the enzyme diacylglycerol O-acyltransferase synthesizes triacylglycerol from diacylglycerol and a fatty acyl-CoA.

Reactions
1. NADH + Dihydroxyacetone phosphate + Hydrogen Ion => NAD + Glycerol 3-phosphate; catalyst: Glycerol-3-phosphate dehydrogenase [NAD(+)], cytoplasmic (Gpd1)
2. Myristoleoyl-CoA + Glycerol 3-phosphate => Coenzyme A + LPA(14:1(9Z)/0:0); catalyst: Glycerol-3-phosphate acyltransferase 1, mitochondrial (Gpam)
3. Transport: LPA(14:1(9Z)/0:0) [Mitochondrial Outer Membrane] => LPA(14:1(9Z)/0:0) [Endoplasmic Reticulum Membrane]
4. Pentadecanoyl-CoA + LPA(14:1(9Z)/0:0) => Coenzyme A + PA(14:1(9Z)/15:0); catalyst: 1-acyl-sn-glycerol-3-phosphate acyltransferase beta (Agpat2)
5. Water + PA(14:1(9Z)/15:0) => DG(14:1(9Z)/15:0/0:0) + Phosphate; catalyst: Phosphatidate phosphatase LPIN1 (Lpin1)
6. DG(14:1(9Z)/15:0/0:0) + Palmitoleyl-CoA => Coenzyme A + TG(14:1(9Z)/15:0/16:1(9Z)); catalyst: Diacylglycerol O-acyltransferase 1 (Dgat1)

Linked pathways
Glycolysis via Dihydroxyacetone phosphate

Proteins
Diacylglycerol O-acyltransferase 1 (Dgat1, Q9Z2A7); Glycerol-3-phosphate acyltransferase 1, mitochondrial (Gpam, Q61586); Phosphatidate phosphatase LPIN1 (Lpin1, Q91ZP3); 1-acyl-sn-glycerol-3-phosphate acyltransferase beta (Agpat2, Q8K3K7); Glycerol-3-phosphate dehydrogenase [NAD(+)], cytoplasmic (Gpd1, P13707)

Metabolites
Coenzyme A; DG(14:1(9Z)/15:0/0:0); Dihydroxyacetone phosphate; Glycerol 3-phosphate; Hydrogen Ion; LPA(14:1(9Z)/0:0); Myristoleoyl-CoA; NAD; NADH; PA(14:1(9Z)/15:0); Palmitoleyl-CoA; Pentadecanoyl-CoA; Phosphate; TG(14:1(9Z)/15:0/16:1(9Z)); Water